One subsystem of Path2Models BMID000000140822, a genome-scale metabolic model of Pantoea ananatis LMG 5342: 19 reactions and 10 genes.
The model assigns no subsystems; reactions are grouped by the KEGG pathway of their KEGG reaction, so a group may be only a fragment of its pathway. Arrows are two-way because the pipeline did not curate directions.

reaction | equation | compartment | EC | gene rule | PMID
(S)-hydroxyhexanoyl-CoA:NAD+ oxidoreductase | H(+) + NADH(2-) + 3-oxohexanoyl-CoA <-> (S)-3-hydroxyhexanoyl-CoA + NAD(+) | intracellular | 1.1.1.211, 1.1.1.35 | PANA5342_1361 or PANA5342_4226 | -
(S)-Hydroxyhexanoyl-CoA hydro-lyase | H2O + trans-hex-2-enoyl-CoA <-> (S)-3-hydroxyhexanoyl-CoA | intracellular | 4.2.1.-, 4.2.1.17, 4.2.1.74 | PANA5342_1361 or PANA5342_4226 | -
(S)-hydroxyoctanoyl-CoA:NAD+ oxidoreductase | H(+) + NADH(2-) + 3-oxooctanoyl-CoA <-> (S)-3-hydroxyoctanoyl-CoA + NAD(+) | intracellular | 1.1.1.211, 1.1.1.35 | PANA5342_1361 or PANA5342_4226 | -
(S)-Hydroxyoctanoyl-CoA hydro-lyase | H2O + trans-oct-2-enoyl-CoA <-> (S)-3-hydroxyoctanoyl-CoA | intracellular | 4.2.1.17, 4.2.1.74 | PANA5342_1361 or PANA5342_4226 | -
(S)-hydroxydecanoyl-CoA:NAD+ oxidoreductase | H(+) + NADH(2-) + 3-oxodecanoyl-CoA <-> (S)-3-hydroxydecanoyl-CoA + NAD(+) | intracellular | 1.1.1.211, 1.1.1.35 | PANA5342_1361 or PANA5342_4226 | -
(S)-Hydroxydecanoyl-CoA hydro-lyase | H2O + trans-dec-2-enoyl-CoA <-> (S)-3-hydroxydecanoyl-CoA | intracellular | 4.2.1.17, 4.2.1.74 | PANA5342_1361 or PANA5342_4226 or MetaCyc_GJWO_2171_MONOMER | -
(S)-3-hydroxydodecanoyl-CoA:NAD+ oxidoreductase | H(+) + NADH(2-) + 3-oxolauroyl-CoA <-> (S)-3-hydroxylauroyl-CoA + NAD(+) | intracellular | 1.1.1.211, 1.1.1.35 | PANA5342_1361 or PANA5342_4226 | -
(S)-3-Hydroxydodecanoyl-CoA hydro-lyase | H2O + trans-dodec-2-enoyl-CoA(4-) <-> (S)-3-hydroxylauroyl-CoA | intracellular | 4.2.1.17, 4.2.1.74 | PANA5342_1361 or PANA5342_4226 | -
(S)-3-Hydroxytetradecanoyl-CoA:NAD+ oxidoreductase | H(+) + NADH(2-) + 3-oxotetradecanoyl-CoA <-> (S)-3-hydroxytetradecanoyl-CoA + NAD(+) | intracellular | 1.1.1.211, 1.1.1.35 | PANA5342_1361 or PANA5342_4226 | -
(S)-3-Hydroxytetradecanoyl-CoA hydro-lyase | H2O + trans-tetradec-2-enoyl-CoA <-> (S)-3-hydroxytetradecanoyl-CoA | intracellular | 4.2.1.17, 4.2.1.74 | PANA5342_1361 or PANA5342_4226 | -
(S)-3-Hydroxyhexadecanoyl-CoA:NAD+ oxidoreductase | H(+) + NADH(2-) + 3-oxopalmitoyl-CoA(4-) <-> NAD(+) + (S)-3-hydroxypalmitoyl-CoA | intracellular | 1.1.1.211, 1.1.1.35 | PANA5342_1361 or PANA5342_4226 | -
(S)-3-Hydroxyhexadecanoyl-CoA hydro-lyase | H2O + (E)-hexadec-2-enoyl-CoA <-> (S)-3-hydroxypalmitoyl-CoA | intracellular | 4.2.1.17, 4.2.1.74 | PANA5342_1361 or PANA5342_4226 | -
hexadecanoyl-CoA:NADP+ trans-2-oxidoreductase | H(+) + (E)-hexadec-2-enoyl-CoA + NADPH <-> NADP(+) + palmitoyl-CoA | intracellular | 1.3.1.38, 1.3.1.8 | PANA5342_3432 | -
trans-Tetradec-2-enoyl-CoA reductase | H(+) + NADPH + trans-tetradec-2-enoyl-CoA <-> myristoyl-CoA(4-) + NADP(+) | intracellular | 1.3.1.38, 1.3.1.8 | PANA5342_3432 | -
trans-Dodec-2-enoyl-CoA reductase | H(+) + NADPH + trans-dodec-2-enoyl-CoA(4-) <-> lauroyl-CoA(4-) + NADP(+) | intracellular | 1.3.1.38, 1.3.1.8 | PANA5342_3432 | -
trans-Dec-2-enoyl-CoA reductase | H(+) + trans-dec-2-enoyl-CoA + NADPH <-> decanoyl-CoA + NADP(+) | intracellular | 1.3.1.38, 1.3.1.8 | PANA5342_3432 | -
trans-Oct-2-enoyl-CoA reductase | H(+) + NADPH + trans-oct-2-enoyl-CoA <-> octanoyl-CoA(4-) + NADP(+) | intracellular | 1.3.1.38, 1.3.1.8 | PANA5342_3432 | -
trans-Hex-2-enoyl-CoA reductase | H(+) + NADPH + trans-hex-2-enoyl-CoA <-> NADP(+) + hexanoyl-CoA | intracellular | 1.3.1.38, 1.3.1.8 | PANA5342_3432 | -
Palmitoyl-CoA hydrolase | H2O + palmitoyl-CoA <-> H(+) + palmitate + CoA | intracellular | 3.1.2.2, 3.1.2.22 | PANA5342_2096 or PANA5342_3288 or PANA5342_3248 or PANA5342_2038 or MetaCyc_GJWO_2138_MONOMER or MetaCyc_GJWO_3352_MONOMER | -

Subsystem: Fatty acid elongation